Methane metabolism in an organism or community that the file does not name
Subsystem of 2014_08_27_model (marichards/methanococcus), a genome-scale metabolic model of an organism or community that the file does not name. It holds 14 reactions and 28 genes.
The model file names no subsystems; reactions are grouped by the subsystem or pathway that their identifiers have in BiGG, VMH, KEGG or MetaCyc, so a group may be only a fragment of its pathway.

- Sulfite + Phosphoenolpyruvate -> 2R-Phosphosulfolactate in the cytosol. (2R)-O-phospho-3-sulfolactate sulfo-lyase (EC 4.4.1.19), encoded by mmp0273.
- H2O + 2R-Phosphosulfolactate -> H + Phosphate + (2R)-3-sulfolactate in the cytosol. (R)-2-phospho-3-sulfolactate phosphohydrolase (EC 3.1.3.71), encoded by mmp0161.
- D-fructose-1_6-bisphosphate <-> Glycerone-phosphate + Glyceraldehyde3-phosphate in the cytosol. D-Fructose-1,6-bisphosphate D-glyceraldehyde-3-phosphate-lyase (EC 4.1.2.13), encoded by mmp0293.
- H2O + D-fructose-1_6-bisphosphate <-> H + Phosphate + D-fructose-6-phosphate in the cytosol. D-Fructose-1,6-bisphosphate 1-phosphohydrolase (EC 3.1.3.11), encoded by mmp0317.
- H2O + NAD + CH33NO -> NADH + O2 + CH33N in the cytosol. rxn03899 (EC 1.14.13.148, 1.14.13.8), no gene assigned.
- H + 3-sulfopyruvate -> CO2 + sulfoacetaldehyde in the cytosol. sulfopyruvate carboxy-lyase (EC 4.1.1.79), encoded by mmp0411 or mmp1689.
- 5-Methyl-H4MPT [cytosol] + CoM [cytosol] + 2 Na [cytosol] <-> Methyl_CoM [cytosol] + H4MPT [cytosol] + 2 Na [extracellular space]. 5-Methyl-5,6,7,8-tetrahydromethanopterin:2-mercaptoethanesulfonate (EC 2.1.1.86), encoded by mmp1565 or (mmp1564 or mmp1565) or mmp1567 or mmp1563 or mmp1562 or mmp1566 or mmp1560 or mmp1561.
- Methanofuran + 5-Formyl-H4MPT <-> H + H4MPT + Formylmethanofuran in the cytosol. Formylmethanofuran:5,6,7,8-tetrahydromethanopterin (EC 2.3.1.101), encoded by mmp1609.
- Methyl_CoM + HTP <-> CoM-S-S-CoB + EX_Methane in the cytosol. 2-(Methylthio)ethanesulfonate:N-(7-thioheptanoyl)-3-O- (EC 2.8.4.1), encoded by mmp1555 or mmp1559 or mmp1558.
- H2 + Coenzyme_F420 <-> Reduced_coenzyme_F420 in the cytosol. Hydrogen:(acceptor) oxidoreductase (EC 1.12.98.1), encoded by mmp0820 or mmp1385 or mmp0817 or mmp0818 or mmp1384 or mmp1382.
- Reduced_coenzyme_F420 + 5_10-Methylenetetrahydromethanopterin <-> 5-Methyl-H4MPT + Coenzyme_F420 in the cytosol. 5,10-Methylenetetrahydromethanopterin:coenzyme-F420 oxidoreductase (EC 1.5.98.2, 1.5.99.11), encoded by mmp0058.
- H + Coenzyme_F420 + 5_10-Methylenetetrahydromethanopterin <-> Reduced_coenzyme_F420 + 5_10-Methenyltetrahydromethanopterin in the cytosol. 5,10-Methylenetetrahydromethanopterin:coenzyme-F420 oxidoreductase (EC 1.12.98.2, 1.5.98.1, 1.5.99.9), encoded by mmp0372.
- H2O + 5_10-Methenyltetrahydromethanopterin <-> H + 5-Formyl-H4MPT in the cytosol. 5,10-Methenyltetrahydromethanopterin 10-hydrolase (decyclizing) (EC 3.5.4.27), encoded by mmp1191.
- H2 + 5_10-Methenyltetrahydromethanopterin <-> H + 5_10-Methylenetetrahydromethanopterin in the cytosol. Hydrogen:5,10-methenyltetrahydromethanopterin oxidoreductase (EC 1.12.98.2), encoded by mmp0127.

Genes: mmp0273, mmp0293, mmp1565, mmp1564, mmp1567, mmp1563, mmp1562, mmp1566, mmp1560, mmp1561, mmp0820, mmp1385, mmp0817, mmp0818, mmp1384, mmp1382, mmp0058, mmp1555, mmp1559, mmp1558, mmp0317, mmp1191, mmp0372, mmp1609, mmp0411, mmp1689, mmp0161, mmp0127